A KEGG organism pathway
Organism: Neisseria meningitidis Z2491 (serogroup A) (Prokaryotes > Bacteria > Betaproteobacteria > Neisseria)
Genes are placed on KEGG's reference pathway by orthology. The organism may not use every step.

Reaction sequence 1:
1) beta-D-Glucose 6-phosphate <=> D-Glucono-1,5-lactone 6-phosphate. beta-D-Glucose 6-phosphate + NADP+ <=> D-Glucono-1,5-lactone 6-phosphate + NADPH + H+ (R02736, EC 1.1.1.363, 1.1.1.49). Catalysed by glucose-6-phosphate 1-dehydrogenase: NMA1609. Alternatively: beta-D-Glucose 6-phosphate + NAD+ <=> D-Glucono-1,5-lactone 6-phosphate + NADH + H+ (R10907, EC 1.1.1.363). Catalysed by glucose-6-phosphate 1-dehydrogenase: NMA1609.
2) D-Glucono-1,5-lactone 6-phosphate <=> 6-Phospho-D-gluconate. D-Glucono-1,5-lactone 6-phosphate + H2O <=> 6-Phospho-D-gluconate (R02035, EC 3.1.1.31). Catalysed by 6-phosphogluconolactonase: NMA1608.
3) 6-Phospho-D-gluconate <=> D-Ribulose 5-phosphate. 6-Phospho-D-gluconate + NADP+ <=> D-Ribulose 5-phosphate + CO2 + NADPH + H+ (R01528, EC 1.1.1.44). Catalysed by 6-phosphogluconate dehydrogenase: NMA0262. Alternatively: 6-Phospho-D-gluconate + NAD+ <=> D-Ribulose 5-phosphate + CO2 + NADH + H+ (R10221, EC 1.1.1.343). Catalysed by 6-phosphogluconate dehydrogenase: NMA0262.
4) D-Ribulose 5-phosphate <=> D-Xylulose 5-phosphate (R01529, EC 5.1.3.1). Catalysed by ribulose-phosphate 3-epimerase: NMA1413.
5) From the product of step 3: D-Ribulose 5-phosphate <=> D-Ribose 5-phosphate. D-Ribose 5-phosphate <=> D-Ribulose 5-phosphate (R01056, EC 5.3.1.6). Catalysed by ribose 5-phosphate isomerase A: NMA1711.
6) D-Ribose 5-phosphate + D-Xylulose 5-phosphate <=> Sedoheptulose 7-phosphate + D-Glyceraldehyde 3-phosphate. Sedoheptulose 7-phosphate + D-Glyceraldehyde 3-phosphate <=> D-Ribose 5-phosphate + D-Xylulose 5-phosphate (R01641, EC 2.2.1.1). Catalysed by transketolase: NMA1669.
7) Sedoheptulose 7-phosphate + D-Glyceraldehyde 3-phosphate <=> D-Erythrose 4-phosphate + D-Fructose 6-phosphate (R08575, EC 2.2.1.2). Catalysed by transaldolase: NMA2136.
8) D-Erythrose 4-phosphate + D-Xylulose 5-phosphate <=> D-Fructose 6-phosphate + D-Glyceraldehyde 3-phosphate. D-Fructose 6-phosphate + D-Glyceraldehyde 3-phosphate <=> D-Erythrose 4-phosphate + D-Xylulose 5-phosphate (R01067, EC 2.2.1.1). Catalysed by transketolase: NMA1669.
9) D-Fructose 6-phosphate <=> alpha-D-Glucose 6-phosphate. alpha-D-Glucose 6-phosphate <=> D-Fructose 6-phosphate (R13199, EC 5.3.1.9). Catalysed by glucose-6-phosphate isomerase: NMA1604, NMA2154.
10) alpha-D-Glucose 6-phosphate <=> beta-D-Glucose 6-phosphate (R02739, EC 5.3.1.9). Catalysed by glucose-6-phosphate isomerase: NMA1604, NMA2154.

Reaction sequence 2:
1) Oxaloacetate + Propanoyl-CoA <=> 2-Methylcitrate. 2-Methylcitrate + CoA <=> Propanoyl-CoA + Oxaloacetate + H2O (R00931, EC 2.3.3.5). Catalysed by 2-methylcitrate synthase: NMA2054.
2) 2-Methylcitrate <=> 2-Methyl-trans-aconitate. 2-Methylcitrate <=> 2-Methyl-trans-aconitate + H2O (R11263, EC 4.2.1.117). Catalysed by 2-methylcitrate dehydratase (2-methyl-trans-aconitate forming): NMA2052.
3) 2-Methyl-trans-aconitate <=> (Z)-But-2-ene-1,2,3-tricarboxylate (R11264, EC 5.3.3.-). Catalysed by 2-methylaconitate isomerase: NMA2051.
4) (Z)-But-2-ene-1,2,3-tricarboxylate <=> (2S,3R)-3-Hydroxybutane-1,2,3-tricarboxylate. (2S,3R)-3-Hydroxybutane-1,2,3-tricarboxylate <=> (Z)-But-2-ene-1,2,3-tricarboxylate + H2O (R04425, EC 4.2.1.99). Catalysed by aconitate hydratase 2 / 2-methylisocitrate dehydratase: NMA1761.
5) (2S,3R)-3-Hydroxybutane-1,2,3-tricarboxylate <=> Succinate. (2S,3R)-3-Hydroxybutane-1,2,3-tricarboxylate <=> Pyruvate + Succinate (R00409, EC 4.1.3.30). Catalysed by methylisocitrate lyase: NMA2055.
6) Succinate <=> Fumarate. Quinone + Succinate <=> Hydroquinone + Fumarate (R02164, EC 1.3.5.1). Catalysed by succinate dehydrogenase flavoprotein subunit: NMA1145; succinate dehydrogenase iron-sulfur subunit: NMA1146; succinate dehydrogenase cytochrome b subunit: NMA1143; succinate dehydrogenase membrane anchor subunit: NMA1144.
7) Fumarate <=> (S)-Malate. (S)-Malate <=> Fumarate + H2O (R01082, EC 4.2.1.2). Catalysed by fumarate hydratase, class I: NMA1812; fumarate hydratase, class II: NMA1670.
8) (S)-Malate <=> Oxaloacetate. (S)-Malate + Quinone <=> Oxaloacetate + Hydroquinone (R00361, EC 1.1.5.4). Catalysed by malate dehydrogenase (quinone): NMA0333.

Reaction sequence 3:
1) beta-D-Glucose 6-phosphate <=> D-Glucono-1,5-lactone 6-phosphate. Reaction R02736 (NMA1609), as in step 1 of reaction sequence 1.
2) D-Glucono-1,5-lactone 6-phosphate <=> 6-Phospho-D-gluconate. Reaction R02035 (NMA1608), as in step 2 of reaction sequence 1.
3) 6-Phospho-D-gluconate <=> 2-Dehydro-3-deoxy-6-phospho-D-gluconate. 6-Phospho-D-gluconate <=> 2-Dehydro-3-deoxy-6-phospho-D-gluconate + H2O (R02036, EC 4.2.1.12). Catalysed by phosphogluconate dehydratase: NMA1610.
4) 2-Dehydro-3-deoxy-6-phospho-D-gluconate <=> D-Glyceraldehyde 3-phosphate + Pyruvate (R05605, EC 4.1.2.14). Catalysed by 2-dehydro-3-deoxyphosphogluconate aldolase / (4S)-4-hydroxy-2-oxoglutarate aldolase: NMA1611.

Reaction sequence 4:
1) Acetyl-CoA <=> Acetyl phosphate. Acetyl-CoA + Orthophosphate <=> CoA + Acetyl phosphate (R00230, EC 2.3.1.8). Catalysed by phosphate acetyltransferase: NMA0841.
2) Acetyl phosphate <=> Acetate. ATP + Acetate <=> ADP + Acetyl phosphate (R00315, EC 2.7.2.1). Catalysed by acetate kinase: NMA1718, NMA2050.

Reaction sequence 5 (genes listed for only part of it):
1) CO2 + D-Ribulose 1,5-bisphosphate <=> 3-Phospho-D-glycerate. Reaction R00024. No gene is listed for this step.
2) 3-Phospho-D-glycerate <=> 3-Phospho-D-glyceroyl phosphate. ATP + 3-Phospho-D-glycerate <=> ADP + 3-Phospho-D-glyceroyl phosphate (R01512, EC 2.7.2.3). Catalysed by phosphoglycerate kinase: NMA0257.
3) 3-Phospho-D-glyceroyl phosphate <=> D-Glyceraldehyde 3-phosphate. D-Glyceraldehyde 3-phosphate + Orthophosphate + NAD+ <=> 3-Phospho-D-glyceroyl phosphate + NADH + H+ (R01061, EC 1.2.1.12). Catalysed by glyceraldehyde 3-phosphate dehydrogenase (phosphorylating): NMA0062.
4) D-Glyceraldehyde 3-phosphate <=> Glycerone phosphate (R01015, EC 5.3.1.1). Catalysed by triosephosphate isomerase (TIM): NMA0570.
5) D-Glyceraldehyde 3-phosphate + Glycerone phosphate <=> D-Fructose 1,6-bisphosphate. D-Fructose 1,6-bisphosphate <=> Glycerone phosphate + D-Glyceraldehyde 3-phosphate (R01068, EC 4.1.2.13). Catalysed by fructose-bisphosphate aldolase, class II: NMA0587.
6) D-Fructose 1,6-bisphosphate <=> D-Fructose 6-phosphate. D-Fructose 1,6-bisphosphate + H2O <=> D-Fructose 6-phosphate + Orthophosphate (R00762, EC 3.1.3.11). Catalysed by fructose-1,6-bisphosphatase I: NMA1259.
7) D-Fructose 6-phosphate + D-Glyceraldehyde 3-phosphate <=> D-Erythrose 4-phosphate + D-Xylulose 5-phosphate. Reaction R01067 (NMA1669), as in step 8 of reaction sequence 1.
8) D-Erythrose 4-phosphate + Glycerone phosphate <=> Sedoheptulose 1,7-bisphosphate. Sedoheptulose 1,7-bisphosphate <=> Glycerone phosphate + D-Erythrose 4-phosphate (R01829, EC 4.1.2.13). Catalysed by fructose-bisphosphate aldolase, class II: NMA0587.
9) From the product of step 7: D-Erythrose 4-phosphate + D-Fructose 6-phosphate <=> Sedoheptulose 7-phosphate + D-Glyceraldehyde 3-phosphate. Reaction R08575 (NMA2136), as in step 7 of reaction sequence 1.
10) From the product of step 8: Sedoheptulose 1,7-bisphosphate <=> Sedoheptulose 7-phosphate. Reaction R01845. No gene is listed for this step.
11) Sedoheptulose 7-phosphate + D-Glyceraldehyde 3-phosphate <=> D-Ribose 5-phosphate + D-Xylulose 5-phosphate. Reaction R01641 (NMA1669), as in step 6 of reaction sequence 1.
12) D-Ribose 5-phosphate <=> D-Ribulose 5-phosphate. Reaction R01056 (NMA1711), as in step 5 of reaction sequence 1.
13) From the product of step 11: D-Xylulose 5-phosphate <=> D-Ribulose 5-phosphate. Reaction R01529 (NMA1413), as in step 4 of reaction sequence 1.
14) D-Ribulose 5-phosphate <=> D-Ribulose 1,5-bisphosphate. Reaction R01523. No gene is listed for this step.

Reaction sequence 6 (genes listed for only part of it):
1) Acetyl-CoA <=> Pyruvate. Reaction R01196 or R10866. No gene is listed for this step.
2) Pyruvate <=> Phosphoenolpyruvate. ATP + Pyruvate + H2O <=> AMP + Phosphoenolpyruvate + Orthophosphate (R00199, EC 2.7.9.2). Catalysed by pyruvate, water dikinase: NMA0826.
3) Phosphoenolpyruvate <=> Oxaloacetate. Orthophosphate + Oxaloacetate <=> H2O + Phosphoenolpyruvate + CO2 (R00345, EC 4.1.1.31). Catalysed by phosphoenolpyruvate carboxylase: NMA0374.
4) Oxaloacetate <=> (S)-Malate. Reaction R00342. No gene is listed for this step.
5) (S)-Malate <=> Fumarate. Reaction R01082 (NMA1812, NMA1670), as in step 7 of reaction sequence 2.
6) Fumarate <=> Succinate. Reaction R02164 (NMA1145, NMA1146, NMA1143, NMA1144), as in step 6 of reaction sequence 2.
7) Succinate <=> Succinyl-CoA. ATP + Succinate + CoA <=> ADP + Orthophosphate + Succinyl-CoA (R00405, EC 6.2.1.5). Catalysed by succinyl-CoA synthetase alpha subunit: NMA1154; succinyl-CoA synthetase beta subunit: NMA1153.
8) Succinyl-CoA <=> 2-Oxoglutarate. Reaction R01197. No gene is listed for this step.
9) 2-Oxoglutarate <=> Isocitrate. Isocitrate + NADP+ <=> 2-Oxoglutarate + CO2 + NADPH + H+ (R00267, EC 1.1.1.42). Catalysed by isocitrate dehydrogenase: NMA1116.
10) Isocitrate <=> cis-Aconitate. Isocitrate <=> cis-Aconitate + H2O (R01900, EC 4.2.1.3). Catalysed by aconitate hydratase 2 / 2-methylisocitrate dehydratase: NMA1761.
11) cis-Aconitate <=> Citrate. Citrate <=> cis-Aconitate + H2O (R01325, EC 4.2.1.3). Catalysed by aconitate hydratase 2 / 2-methylisocitrate dehydratase: NMA1761.
12) Citrate <=> (3S)-Citryl-CoA. Reaction R01322. No gene is listed for this step.
13) (3S)-Citryl-CoA <=> Oxaloacetate + Acetyl-CoA. Reaction R00354. No gene is listed for this step.

Reaction sequence 7 (genes listed for only part of it):
1) Sulfate <=> Adenylyl sulfate. ATP + Sulfate <=> Diphosphate + Adenylyl sulfate (R00529, EC 2.7.7.4). Catalysed by sulfate adenylyltransferase subunit 1: NMA1364; sulfate adenylyltransferase subunit 2: NMA1365.
2) Adenylyl sulfate <=> 3'-Phosphoadenylyl sulfate. Reaction R00509. No gene is listed for this step.
3) 3'-Phosphoadenylyl sulfate <=> Sulfite. Thioredoxin + 3'-Phosphoadenylyl sulfate <=> Thioredoxin disulfide + Sulfite + Adenosine 3',5'-bisphosphate (R02021, EC 1.8.4.8). Catalysed by phosphoadenosine phosphosulfate reductase: NMA1366.
4) Sulfite <=> Hydrogen sulfide. Hydrogen sulfide + 3 NADP+ + 3 H2O <=> Sulfite + 3 NADPH + 3 H+ (R00858, EC 1.8.1.2). Catalysed by sulfite reductase (NADPH) flavoprotein alpha-component: NMA1363; sulfite reductase (NADPH) hemoprotein beta-component: NMA1362.

Further reactions:
Acetyl-CoA <=> Malonyl-CoA. ATP + Acetyl-CoA + HCO3- <=> ADP + Orthophosphate + Malonyl-CoA (R00742, EC 6.4.1.2). Catalysed by acetyl-CoA carboxylase, biotin carboxylase subunit: NMA0596; acetyl-CoA carboxylase carboxyl transferase subunit alpha: NMA1349; acetyl-CoA carboxylase carboxyl transferase subunit beta: NMA0880; acetyl-CoA carboxylase biotin carboxyl carrier protein: NMA0597.
2-Hydroxymuconate <=> gamma-Oxalocrotonate (R03966, EC 5.3.2.6). Catalysed by 4-oxalocrotonate tautomerase: NMA1685.
2-Hydroxy-5-methyl-cis,cis-muconate <=> 2-Oxo-5-methyl-cis-muconate (R05389, EC 5.3.2.6). Catalysed by 4-oxalocrotonate tautomerase: NMA1685.
Oxaloacetate + Acetyl-CoA <=> Citrate. Citrate + CoA <=> Acetyl-CoA + H2O + Oxaloacetate (R00351, EC 2.3.3.1, 2.3.3.5). Catalysed by citrate synthase: NMA1148; 2-methylcitrate synthase: NMA2054.
Isocitrate <=> Oxalosuccinate. Isocitrate + NADP+ <=> Oxalosuccinate + NADPH + H+ (R01899, EC 1.1.1.42). Catalysed by isocitrate dehydrogenase: NMA1116.
Oxalosuccinate <=> 2-Oxoglutarate. Oxalosuccinate <=> 2-Oxoglutarate + CO2 (R00268, EC 1.1.1.42). Catalysed by isocitrate dehydrogenase: NMA1116.
2-Oxoglutarate <=> L-Glutamate. L-Glutamate + NADP+ + H2O <=> 2-Oxoglutarate + Ammonia + NADPH + H+ (R00248, EC 1.4.1.4). Catalysed by glutamate dehydrogenase (NADP+): NMA1964.
5-Oxopentanoate <=> Glutarate. 5-Oxopentanoate + NAD+ + H2O <=> Glutarate + NADH + H+ (R02401, EC 1.2.1.20). Catalysed by succinate-semialdehyde dehydrogenase / glutarate-semialdehyde dehydrogenase: NMA1696.
Glycine <=> L-Serine. 5,10-Methylenetetrahydrofolate + Glycine + H2O <=> Tetrahydrofolate + L-Serine (R00945, EC 2.1.2.1). Catalysed by glycine hydroxymethyltransferase: NMA1254.
Hydroxypyruvate <=> D-Glycerate. D-Glycerate + NAD+ <=> Hydroxypyruvate + NADH + H+ (R01388, EC 1.1.1.29). Catalysed by glycerate dehydrogenase: NMA0274.
D-Glycerate <=> 2-Phospho-D-glycerate. D-Glycerate + ATP <=> 2-Phospho-D-glycerate + ADP (R08572, EC 2.7.1.165). Catalysed by glycerate 2-kinase: NMA1473.
2-Phospho-D-glycerate <=> Phosphoenolpyruvate. 2-Phospho-D-glycerate <=> Phosphoenolpyruvate + H2O (R00658, EC 4.2.1.11). Catalysed by enolase 1/2/3: NMA1495.
(S)-Malate <=> Pyruvate. (S)-Malate + NAD+ <=> Pyruvate + CO2 + NADH + H+ (R00214, EC 1.1.1.38). Catalysed by malate dehydrogenase (oxaloacetate-decarboxylating): NMA0870.
Formate + Tetrahydrofolate <=> 10-Formyltetrahydrofolate. Tetrahydrofolate + Formate + ATP <=> ADP + Orthophosphate + 10-Formyltetrahydrofolate (R00943, EC 6.3.4.3). Catalysed by formate--tetrahydrofolate ligase: NMA0617.
10-Formyltetrahydrofolate <=> 5,10-Methenyltetrahydrofolate. 5,10-Methenyltetrahydrofolate + H2O <=> 10-Formyltetrahydrofolate + H+ (R01655, EC 3.5.4.9). Catalysed by methylenetetrahydrofolate dehydrogenase (NADP+) / methenyltetrahydrofolate cyclohydrolase: NMA0354.
5,10-Methenyltetrahydrofolate <=> 5,10-Methylenetetrahydrofolate. 5,10-Methylenetetrahydrofolate + NADP+ <=> 5,10-Methenyltetrahydrofolate + NADPH (R01220, EC 1.5.1.5). Catalysed by methylenetetrahydrofolate dehydrogenase (NADP+) / methenyltetrahydrofolate cyclohydrolase: NMA0354.
5,10-Methylenetetrahydrofolate <=> 5-Methyltetrahydrofolate. 5-Methyltetrahydrofolate + NAD+ <=> 5,10-Methylenetetrahydrofolate + NADH + H+ (R07168, EC 1.5.1.54). Catalysed by methylenetetrahydrofolate reductase (NADH): NMA1139.
L-Aspartate <=> 4-Phospho-L-aspartate. ATP + L-Aspartate <=> ADP + 4-Phospho-L-aspartate (R00480, EC 2.7.2.4). Catalysed by aspartate kinase: NMA1701.
4-Phospho-L-aspartate <=> L-Aspartate 4-semialdehyde. L-Aspartate 4-semialdehyde + Orthophosphate + NADP+ <=> 4-Phospho-L-aspartate + NADPH + H+ (R02291, EC 1.2.1.11). Catalysed by aspartate-semialdehyde dehydrogenase: NMA0351.
(S)-Malate <=> Pyruvate + CO2. (S)-Malate + NADP+ <=> Pyruvate + CO2 + NADPH + H+ (R00216, EC 1.1.1.40). Catalysed by malate dehydrogenase (oxaloacetate-decarboxylating)(NADP+): NMA0870.
Nitrite <=> Nitric oxide. Nitric oxide + H2O + Ferricytochrome c <=> Nitrite + Ferrocytochrome c + H+ (R00783, EC 1.7.2.1). Catalysed by nitrite reductase (NO-forming): NMA1887.
Nitrite <=> Nitric oxide. Nitric oxide + H2O + Oxidized azurin <=> Nitrite + Reduced azurin + H+ (R00785, EC 1.7.2.1). Catalysed by nitrite reductase (NO-forming): NMA1887.
Nitric oxide <=> Nitrous oxide. 2 Nitric oxide + 2 Ferrocytochrome c + 2 H+ <=> Nitrous oxide + 2 Ferricytochrome c + H2O (R00294, EC 1.7.2.5). Catalysed by nitric oxide reductase subunit B: NMA1886.
Glycolaldehyde <=> Glycolate. Glycolaldehyde + NAD+ + H2O <=> Glycolate + NADH + H+ (R01333, EC 1.2.1.21). Catalysed by lactaldehyde dehydrogenase / glycolaldehyde dehydrogenase: NMA0480.
Glycolate <=> Glyoxylate. Glycolate + NAD+ <=> Glyoxylate + NADH + H+ (R00717, EC 1.1.1.29). Catalysed by glycerate dehydrogenase: NMA0274.
Pyruvate <=> Phosphoenolpyruvate. ATP + Pyruvate <=> ADP + Phosphoenolpyruvate (R00200, EC 2.7.1.40). Catalysed by pyruvate kinase: NMA0177.
Pyruvate <=> Acetyl-CoA. Pyruvate + CoA + NAD+ <=> Acetyl-CoA + CO2 + NADH + H+ (R00209, EC 1.2.1.104). Catalysed by pyruvate dehydrogenase E1 component: NMA1554; dihydrolipoyl dehydrogenase: NMA1142, NMA1151, NMA1556; pyruvate dehydrogenase E2 component (dihydrolipoyllysine-residue acetyltransferase): NMA1555.
Succinate semialdehyde <=> Succinate. Succinate semialdehyde + NAD+ + H2O <=> Succinate + NADH + H+ (R00713, EC 1.2.1.16, 1.2.1.24). Catalysed by succinate-semialdehyde dehydrogenase / glutarate-semialdehyde dehydrogenase: NMA1696; succinate-semialdehyde dehydrogenase: NMA1565.
Succinate semialdehyde <=> Succinate. Succinate semialdehyde + NADP+ + H2O <=> Succinate + NADPH + H+ (R00714, EC 1.2.1.16, 1.2.1.79). Catalysed by succinate-semialdehyde dehydrogenase / glutarate-semialdehyde dehydrogenase: NMA1696; succinate-semialdehyde dehydrogenase: NMA1565.
L-Glutamate <=> 2-Oxoglutarate. L-Glutamate + NAD+ + H2O <=> 2-Oxoglutarate + Ammonia + NADH + H+ (R00243, EC 1.4.1.2). Catalysed by glutamate dehydrogenase: NMA1687.
2-Oxoglutarate <=> Succinyl-CoA. 2-Oxoglutarate + CoA + NAD+ <=> Succinyl-CoA + CO2 + NADH + H+ (R08549, EC 1.2.1.105). Catalysed by 2-oxoglutarate dehydrogenase E1 component: NMA1149; dihydrolipoyl dehydrogenase: NMA1142, NMA1151, NMA1556; 2-oxoglutarate dehydrogenase E2 component (dihydrolipoamide succinyltransferase): NMA1150.
L-Glutamate <=> L-Glutamyl-tRNA(Glu). tRNA(Glu) + L-Glutamate + ATP <=> L-Glutamyl-tRNA(Glu) + Diphosphate + AMP (R05578, EC 6.1.1.17). Catalysed by glutamyl-tRNA synthetase: NMA0250.
L-Glutamyl-tRNA(Glu) <=> (S)-4-Amino-5-oxopentanoate. L-Glutamyl-tRNA(Glu) + NADPH + H+ <=> (S)-4-Amino-5-oxopentanoate + tRNA(Glu) + NADP+ (R04109, EC 1.2.1.70). Catalysed by glutamyl-tRNA reductase: NMA0760.
(S)-4-Amino-5-oxopentanoate <=> 5-Aminolevulinate. 5-Aminolevulinate <=> (S)-4-Amino-5-oxopentanoate (R02272, EC 5.4.3.8). Catalysed by glutamate-1-semialdehyde 2,1-aminomutase: NMA0592.
5-Aminolevulinate <=> Porphobilinogen. 2 5-Aminolevulinate <=> Porphobilinogen + 2 H2O (R00036, EC 4.2.1.24). Catalysed by porphobilinogen synthase: NMA1011.
Porphobilinogen <=> Hydroxymethylbilane. 4 Porphobilinogen + H2O <=> Hydroxymethylbilane + 4 Ammonia (R00084, EC 2.5.1.61). Catalysed by hydroxymethylbilane synthase: NMA0718.
Hydroxymethylbilane <=> Uroporphyrinogen III. Hydroxymethylbilane <=> Uroporphyrinogen III + H2O (R03165, EC 4.2.1.75). Catalysed by uroporphyrinogen-III synthase: NMA0988.
Uroporphyrinogen III <=> Precorrin 2. 2 S-Adenosyl-L-methionine + Uroporphyrinogen III <=> 2 S-Adenosyl-L-homocysteine + Precorrin 2 (R03194, EC 2.1.1.107). Catalysed by uroporphyrin-III C-methyltransferase / precorrin-2 dehydrogenase / sirohydrochlorin ferrochelatase: NMA1367; uroporphyrin-III C-methyltransferase: NMA0989.
Precorrin 2 <=> Sirohydrochlorin. Precorrin 2 + NAD+ <=> Sirohydrochlorin + NADH + H+ (R03947, EC 1.3.1.76). Catalysed by uroporphyrin-III C-methyltransferase / precorrin-2 dehydrogenase / sirohydrochlorin ferrochelatase: NMA1367.
D-Ribose 5-phosphate <=> 5-Phospho-alpha-D-ribose 1-diphosphate. ATP + D-Ribose 5-phosphate <=> AMP + 5-Phospho-alpha-D-ribose 1-diphosphate (R01049, EC 2.7.6.1). Catalysed by ribose-phosphate pyrophosphokinase: NMA1093.
L-Serine <=> O-Acetyl-L-serine. L-Serine + Acetyl-CoA <=> O-Acetyl-L-serine + CoA (R00586, EC 2.3.1.30). Catalysed by serine O-acetyltransferase: NMA0742.
Hydrogen sulfide + O-Acetyl-L-serine <=> Acetate + L-Cysteine. O-Acetyl-L-serine + Hydrogen sulfide <=> L-Cysteine + Acetate (R00897, EC 2.5.1.47). Catalysed by cysteine synthase: NMA0974.
L-Serine <=> 5,10-Methylenetetrahydromethanopterin. L-Serine + 5,6,7,8-Tetrahydromethanopterin <=> 5,10-Methylenetetrahydromethanopterin + Glycine + H2O (R09099, EC 2.1.2.1). Catalysed by glycine hydroxymethyltransferase: NMA1254.
2-Phospho-D-glycerate <=> 3-Phospho-D-glycerate (R01518, EC 5.4.2.11). Catalysed by 2,3-bisphosphoglycerate-dependent phosphoglycerate mutase: NMA1801.
alpha-D-Glucose 6-phosphate <=> beta-D-Fructose 6-phosphate (R02740, EC 5.3.1.9). Catalysed by glucose-6-phosphate isomerase: NMA1604, NMA2154.
4-Hydroxybenzoate <=> Phenol. 4-Hydroxybenzoate <=> Phenol + CO2 (R01238, EC 4.1.1.61). Catalysed by flavin prenyltransferase: NMA0507.
S-(Hydroxymethyl)glutathione <=> S-Formylglutathione. S-(Hydroxymethyl)glutathione + NAD+ <=> S-Formylglutathione + NADH + H+ (R06983, EC 1.1.1.284). Catalysed by S-(hydroxymethyl)glutathione dehydrogenase / alcohol dehydrogenase: NMA1518.
S-Formylglutathione <=> Formate. S-Formylglutathione + H2O <=> Formate + Glutathione (R00527, EC 3.1.2.12). Catalysed by S-formylglutathione hydrolase: NMA1519.
D-Gluconic acid <=> 6-Phospho-D-gluconate. ATP + D-Gluconic acid <=> ADP + 6-Phospho-D-gluconate (R01737, EC 2.7.1.12). Catalysed by gluconokinase: NMA0412.
L-Aspartate 4-semialdehyde <=> (2S,4S)-4-Hydroxy-2,3,4,5-tetrahydrodipicolinate. L-Aspartate 4-semialdehyde + Pyruvate <=> (2S,4S)-4-Hydroxy-2,3,4,5-tetrahydrodipicolinate + H2O (R10147, EC 4.3.3.7). Catalysed by 4-hydroxy-tetrahydrodipicolinate synthase: NMA1124.
Ammonia <=> L-Glutamine. ATP + L-Glutamate + Ammonia <=> ADP + Orthophosphate + L-Glutamine (R00253, EC 6.3.1.2). Catalysed by glutamine synthetase: NMA2128.
O-Succinyl-L-homoserine + Hydrogen sulfide <=> L-Homocysteine + Succinate (R01288, EC 2.5.1.48, 2.5.1.-). Catalysed by cystathionine gamma-synthase: NMA1012; O-succinylhomoserine sulfhydrylase: NMA1808.
Thiosulfate <=> Sulfite. Thiosulfate + Cyanide ion <=> Sulfite + Thiocyanate (R01931, EC 2.8.1.1). Catalysed by thiosulfate sulfurtransferase: NMA0994.
D-Glucose 1-phosphate <=> UDP-glucose. UTP + D-Glucose 1-phosphate <=> Diphosphate + UDP-glucose (R00289, EC 2.7.7.9). Catalysed by UTP--glucose-1-phosphate uridylyltransferase: NMA0848.
O-Phospho-L-serine <=> L-Serine. O-Phospho-L-serine + H2O <=> L-Serine + Orthophosphate (R00582, EC 3.1.3.3). Catalysed by phosphoserine phosphatase: NMA1179.
(R)-Lactate <=> Pyruvate. (R)-Lactate + NAD+ <=> Pyruvate + NADH + H+ (R00704, EC 1.1.1.28). Catalysed by D-lactate dehydrogenase (quinone): NMA1205; D-lactate dehydrogenase: NMA1944.
Ethanol <=> Acetaldehyde. Ethanol + NAD+ <=> Acetaldehyde + NADH + H+ (R00754, EC 1.1.1.1). Catalysed by S-(hydroxymethyl)glutathione dehydrogenase / alcohol dehydrogenase: NMA1518; alcohol dehydrogenase, propanol-preferring: NMA0725.
D-Fructose 1-phosphate <=> Glycerone phosphate. D-Fructose 1-phosphate <=> Glycerone phosphate + D-Glyceraldehyde (R02568, EC 4.1.2.13). Catalysed by fructose-bisphosphate aldolase, class II: NMA0587.
alpha-D-Glucose <=> beta-D-Glucose (R01602, EC 5.1.3.3). Catalysed by aldose 1-epimerase: NMA2099.
beta-D-Glucose <=> beta-D-Glucose 6-phosphate. ATP + beta-D-Glucose <=> ADP + beta-D-Glucose 6-phosphate (R01600, EC 2.7.1.2). Catalysed by glucokinase: NMA1607.
alpha-D-Glucose <=> alpha-D-Glucose 6-phosphate. ATP + alpha-D-Glucose <=> ADP + alpha-D-Glucose 6-phosphate (R01786, EC 2.7.1.2). Catalysed by glucokinase: NMA1607.
D-Glucose 1-phosphate <=> alpha-D-Glucose 6-phosphate (R00959, EC 5.4.2.2). Catalysed by phosphomannomutase / phosphoglucomutase: NMA1001.
Pyridoxamine <=> Pyridoxal. Pyridoxamine + H2O + Oxygen <=> Pyridoxal + Ammonia + Hydrogen peroxide (R01710, EC 1.4.3.5). Catalysed by pyridoxamine 5'-phosphate oxidase: NMA1572.
Pyridoxine <=> Pyridoxal. Pyridoxine + Oxygen <=> Pyridoxal + Hydrogen peroxide (R01711, EC 1.4.3.5). Catalysed by pyridoxamine 5'-phosphate oxidase: NMA1572.
L-Homoserine <=> O-Phospho-L-homoserine. ATP + L-Homoserine <=> ADP + O-Phospho-L-homoserine (R01771, EC 2.7.1.39). Catalysed by homoserine kinase type II: NMA0411.
O-Phospho-L-homoserine <=> L-Threonine. O-Phospho-L-homoserine + H2O <=> L-Threonine + Orthophosphate (R01466, EC 4.2.3.1). Catalysed by threonine synthase: NMA1440.
L-Homoserine <=> L-Aspartate 4-semialdehyde. L-Homoserine + NAD+ <=> L-Aspartate 4-semialdehyde + NADH + H+ (R01773, EC 1.1.1.3). Catalysed by homoserine dehydrogenase: NMA1395.
L-Homoserine <=> L-Aspartate 4-semialdehyde. L-Homoserine + NADP+ <=> L-Aspartate 4-semialdehyde + NADPH + H+ (R01775, EC 1.1.1.3). Catalysed by homoserine dehydrogenase: NMA1395.
L-Homoserine <=> O-Succinyl-L-homoserine. Succinyl-CoA + L-Homoserine <=> CoA + O-Succinyl-L-homoserine (R01777, EC 2.3.1.46). Catalysed by homoserine O-acetyltransferase/O-succinyltransferase: NMA1136.
(S)-Lactaldehyde <=> (S)-Lactate. (S)-Lactaldehyde + NAD+ + H2O <=> (S)-Lactate + NADH + H+ (R01446, EC 1.2.1.22). Catalysed by lactaldehyde dehydrogenase / glycolaldehyde dehydrogenase: NMA0480.
4-Hydroxyphenylacetate <=> 3,4-Dihydroxyphenylacetate. 4-Hydroxyphenylacetate + Oxygen + NADH + H+ <=> 3,4-Dihydroxyphenylacetate + NAD+ + H2O (R02698, EC 1.14.14.9). Catalysed by flavin reductase (NADH): NMA0614.
N-Succinyl-LL-2,6-diaminoheptanedioate <=> LL-2,6-Diaminoheptanedioate. N-Succinyl-LL-2,6-diaminoheptanedioate + H2O <=> Succinate + LL-2,6-Diaminoheptanedioate (R02734, EC 3.5.1.18). Catalysed by succinyl-diaminopimelate desuccinylase: NMA1730.
LL-2,6-Diaminoheptanedioate <=> meso-2,6-Diaminoheptanedioate (R02735, EC 5.1.1.7). Catalysed by diaminopimelate epimerase: NMA0972.
meso-2,6-Diaminoheptanedioate <=> L-Lysine. meso-2,6-Diaminoheptanedioate <=> L-Lysine + CO2 (R00451, EC 4.1.1.20). Catalysed by diaminopimelate decarboxylase: NMA0468.
O-Phospho-L-serine <=> 3-Phosphonooxypyruvate. O-Phospho-L-serine + 2-Oxoglutarate <=> 3-Phosphonooxypyruvate + L-Glutamate (R04173, EC 2.6.1.52). Catalysed by phosphoserine aminotransferase: NMA1894.
2,3,4,5-Tetrahydrodipicolinate <=> (2S,4S)-4-Hydroxy-2,3,4,5-tetrahydrodipicolinate. 2,3,4,5-Tetrahydrodipicolinate + NAD+ + H2O <=> (2S,4S)-4-Hydroxy-2,3,4,5-tetrahydrodipicolinate + NADH + H+ (R04198, EC 1.17.1.8). Catalysed by 4-hydroxy-tetrahydrodipicolinate reductase: NMA0066.
2,3,4,5-Tetrahydrodipicolinate <=> (2S,4S)-4-Hydroxy-2,3,4,5-tetrahydrodipicolinate. 2,3,4,5-Tetrahydrodipicolinate + NADP+ + H2O <=> (2S,4S)-4-Hydroxy-2,3,4,5-tetrahydrodipicolinate + NADPH + H+ (R04199, EC 1.17.1.8). Catalysed by 4-hydroxy-tetrahydrodipicolinate reductase: NMA0066.
2,3,4,5-Tetrahydrodipicolinate <=> N-Succinyl-2-L-amino-6-oxoheptanedioate. Succinyl-CoA + 2,3,4,5-Tetrahydrodipicolinate + H2O <=> CoA + N-Succinyl-2-L-amino-6-oxoheptanedioate (R04365, EC 2.3.1.117). Catalysed by 2,3,4,5-tetrahydropyridine-2,6-dicarboxylate N-succinyltransferase: NMA2153.
N-Succinyl-LL-2,6-diaminoheptanedioate <=> N-Succinyl-2-L-amino-6-oxoheptanedioate. N-Succinyl-LL-2,6-diaminoheptanedioate + 2-Oxoglutarate <=> N-Succinyl-2-L-amino-6-oxoheptanedioate + L-Glutamate (R04475, EC 2.6.1.17). Catalysed by acetylornithine/N-succinyldiaminopimelate aminotransferase: NMA1584; N-succinyldiaminopimelate aminotransferase: NMA1113.
trans-3-Chloro-2-propene-1-ol <=> trans-3-Chloroallyl aldehyde. trans-3-Chloro-2-propene-1-ol + NAD+ <=> trans-3-Chloroallyl aldehyde + NADH + H+ (R05233, EC 1.1.1.1). Catalysed by S-(hydroxymethyl)glutathione dehydrogenase / alcohol dehydrogenase: NMA1518; alcohol dehydrogenase, propanol-preferring: NMA0725.
cis-3-Chloro-2-propene-1-ol <=> cis-3-Chloroallyl aldehyde. cis-3-Chloro-2-propene-1-ol + NAD+ <=> cis-3-Chloroallyl aldehyde + NADH + H+ (R05234, EC 1.1.1.1). Catalysed by S-(hydroxymethyl)glutathione dehydrogenase / alcohol dehydrogenase: NMA1518; alcohol dehydrogenase, propanol-preferring: NMA0725.
1-Hydroxymethylnaphthalene <=> 1-Naphthaldehyde. 1-Hydroxymethylnaphthalene + NAD+ <=> 1-Naphthaldehyde + NADH + H+ (R06917, EC 1.1.1.1). Catalysed by S-(hydroxymethyl)glutathione dehydrogenase / alcohol dehydrogenase: NMA1518; alcohol dehydrogenase, propanol-preferring: NMA0725.
(2-Naphthyl)methanol <=> 2-Naphthaldehyde. (2-Naphthyl)methanol + NAD+ <=> 2-Naphthaldehyde + NADH + H+ (R06927, EC 1.1.1.1). Catalysed by S-(hydroxymethyl)glutathione dehydrogenase / alcohol dehydrogenase: NMA1518; alcohol dehydrogenase, propanol-preferring: NMA0725.

Other genes on the map:
NMA1344: putative ferredoxin [K04755]

This pathway is Microbial metabolism in diverse environments - Neisseria meningitidis Z2491 (serogroup A).
KEGG pathway nma01120
Class: Pathway map

Modules complete in this genome:
Pentose phosphate pathway (Pentose phosphate cycle) (M00004)
Pentose phosphate pathway, oxidative phase, glucose-6P => ribulose-5P (M00006)
Pentose phosphate pathway, non-oxidative phase, fructose-6P => ribose-5P (M00007)
Entner-Doudoroff pathway, glucose-6P => glyceraldehyde-3P + pyruvate (M00008)
Phosphate acetyltransferase-acetate kinase pathway, acetyl-CoA => acetate (M00579)
Methylcitrate cycle (M00982)
